Terpenoid backbone biosynthesis in Campylobacter coli 1961
Subsystem of AGORA2 Campylobacter coli 1961, a genome-scale metabolic model of Campylobacter coli 1961, version 2.01. It holds 15 reactions and 10 genes.

reaction | equation | compartment | EC | gene rule | PMID
DXPS: 1-deoxy-D-xylulose 5-phosphate synthase | Glyceraldehyde 3-phosphate + H+ + Pyruvate → CO2 + 1-deoxy-D-xylulose 5-phosphate | cytosol | 4.1.3.37 | 887298.3.636.peg | -
DXPRIr: 1-deoxy-D-xylulose reductoisomerase, reversible | 1-deoxy-D-xylulose 5-phosphate + H+ + NADPH ⇌ 2-C-methyl-D-erythritol 4-phosphate + NADP+ | cytosol | 1.1.1.267 | CCO67_RS00525 or WP_002806266.1 | -
MEPCT: 2-C-methyl-D-erythritol 4-phosphate cytidylyltransferase | 2-C-methyl-D-erythritol 4-phosphate + CTP + H+ → 4-(cytidine 5-diphospho)-2-C-methyl-D-erythritol + Diphosphate | cytosol | 2.7.7.60 | CCO67_RS04465 | -
CDPMEK: 4-(cytidine 5-diphospho)-2-C-methyl-D-erythritol kinase | 4-(cytidine 5-diphospho)-2-C-methyl-D-erythritol + ATP → 2-phospho-4-(cytidine 5-diphospho)-2-C-methyl-D-erythritol + ADP + H+ | cytosol | 2.7.1.148 | CCO67_RS07900 | -
MECDPS: 2-C-methyl-D-erythritol 2,4-cyclodiphosphate synthase | 2-phospho-4-(cytidine 5-diphospho)-2-C-methyl-D-erythritol → 2-C-methyl-D-erythritol 2,4-cyclodiphosphate + CMP | cytosol | 4.6.1.12 | CCO67_RS04465 | -
MECDPDH2: 2C-methyl-D-erythritol 2,4 cyclodiphosphate dehydratase | 2-C-methyl-D-erythritol 2,4-cyclodiphosphate + NADH → 1-hydroxy-2-methyl-2-(E)-butenyl 4-diphosphate + H2O + NAD+ | cytosol | 1.17.7.1 | CCO67_RS08470 | -
DMPPS: 1-hydroxy-2-methyl-2-(E)-butenyl 4-diphosphate reductase (dmpp) | 1-hydroxy-2-methyl-2-(E)-butenyl 4-diphosphate + H+ + NADH → Dimethylallyl diphosphate + H2O + NAD+ | cytosol | 1.17.1.2 | CCO67_RS00940 or FOC43_RS03000 [WP_002781744.1] | -
DMPPS2r: 4-hydroxy-3-methylbut-2-enyl diphosphate reductase (NADP), reversible | 1-hydroxy-2-methyl-2-(E)-butenyl 4-diphosphate + H+ + NADPH ⇌ Dimethylallyl diphosphate + H2O + NADP+ | cytosol | 1.17.1.2 | FOC43_RS03000 [WP_002781744.1] or CCO67_RS00940 | -
LCNGDMAT: dimethylallyl-diphosphate:leachianone-G 2-dimethylallyltransferase | Dimethylallyl diphosphate + Leachianone G ⇌ Diphosphate + Sophoraflavanone G | cytosol | - | CCO67_RS08765 | -
IPDPS: 1-hydroxy-2-methyl-2-(E)-butenyl 4-diphosphate reductase (ipdp) | 1-hydroxy-2-methyl-2-(E)-butenyl 4-diphosphate + H+ + NADH → H2O + Isopentenyl diphosphate + NAD+ | cytosol | 1.17.1.2 | FOC43_RS03000 [WP_002781744.1] or CCO67_RS00940 | -
HETT: all-trans-Heptaprenyltransferase | all-trans-Heptaprenyl diphosphate + Isopentenyl diphosphate → all-trans-Octaprenyl diphosphate + Diphosphate | cytosol | 2.5.1.90 | - | -
HEXTT: trans-hexaprenyltranstransferase | all-trans-Hexaprenyl diphosphate + Isopentenyl diphosphate → all-trans-Heptaprenyl diphosphate + Diphosphate | cytosol | 2.5.1.30 | - | -
IPFPHS: Hexaprenyl-pyrophosphate-synthase | Farnesyl diphosphate + 3 Isopentenyl diphosphate → all-trans-Hexaprenyl diphosphate + 3 Diphosphate | cytosol | 2.5.1.83 | - | -
IPDPS2: isopentenyl-diphosphateNAD(P)+ oxidoreductase | 1-hydroxy-2-methyl-2-(E)-butenyl 4-diphosphate + H+ + NADPH → H2O + Isopentenyl diphosphate + NADP+ | cytosol | 1.17.1.2 | FOC43_RS03000 [WP_002781744.1] or CCO67_RS00940 | -
PCYSOR: S-prenyl-L-cysteine:oxygen oxidoreductase | H2O + O2 + Prenyl-L-cysteine → L-cysteine + Hydrogen peroxide + Prenal | cytosol | - | WP_002806713.1 | -